GCF_964063155.1_Pediococcus_parvulus_IOEB-9646_protein_gapfilled_noO2_appliedMedium (Shinzen31/models_gapfilled): Folate biosynthesis
Organism: an organism or community that the file does not name
12 reactions and 7 genes.
The model file names no subsystems; reactions are grouped by the subsystem or pathway that their identifiers have in BiGG, VMH, KEGG or MetaCyc, so a group may be only a fragment of its pathway.

1. 2-amino-4-hydroxy-6-(D-erythro-1,2,3-trihydroxypropyl)-7,8-dihydropteridine glycolaldehyde-lyase (rxn02504_c0), EC 4.1.2.25
   Dihydroneopterin <-> Glycolaldehyde + 6-hydroxymethyl dihydropterin  (cytosol)
   Genes: WP_084254361.1

2. 2-amino-4-hydroxy-6-hydroxymethyl-7,8-dihydropteridine:4-aminobenzoate 2-amino-4-hydroxydihydropteridine-6-methenyltransferase (rxn02200_c0), EC 2.5.1.15
   ABEE + 6-hydroxymethyl dihydropterin <-> Dihydropteroate + H2O  (cytosol)
   Genes: WP_068808366.1 or WP_068808360.1

3. 7,8-dihydropteroate:L-glutamate ligase (ADP-forming) (rxn01603_c0), EC 6.3.2.12, 6.3.2.17
   ATP + L-Glutamate + Dihydropteroate -> ADP + Phosphate + H+ + Dihydrofolate  (cytosol)
   Genes: (WP_057784717.1 or WP_068808363.1) and (WP_057784717.1 or WP_068808363.1)

4. ATP:2-amino-4-hydroxy-6-hydroxymethyl-7,8-dihydropteridine 6'-pyrophosphotransferase (rxn02503_c0), EC 2.7.6.3
   ATP + 6-hydroxymethyl dihydropterin -> 2-Amino-4-hydroxy-6-hydroxymethyl-7-8-dihydropteridinediphosphate + AMP + H+  (cytosol)
   Genes: WP_068808360.1

5. 2-amino-4-hydroxy-6-hydroxymethyl-7,8-dihydropteridine-diphosphate:4-aminobenzoate 2-amino-4-hydroxydihydropteridine-6-methenyltransferase (rxn02201_c0), EC 2.5.1.15
   ABEE + 2-Amino-4-hydroxy-6-hydroxymethyl-7-8-dihydropteridinediphosphate -> PPi + H+ + Dihydropteroate  (cytosol)
   Genes: WP_068808366.1 or WP_068808360.1

6. Tetrahydrofolyl-[Glu](n):L-glutamate gamma-ligase (ADP-forming) (rxn15454_c0), EC 6.3.2.17
   ATP + L-Glutamate <-> ADP + Phosphate + THF-L-glutamate  (cytosol)
   Rhea 10583; MetaNetX MNXR108754

7. tetrahydropteroyl-poly-gamma-glutamate gamma-glutamylhydrolase (rxn06628_c0), EC 3.4.19.9
   THF-L-glutamate <-> Tetrahydrofolate + Poly-L-glutamate  (cytosol)
   Rhea 56787; MetaNetX MNXR139264, MNXR142213

8. Tetrahydrofolate:L-glutamate gamma-ligase (ADP-forming) (rxn00689_c0), EC 6.3.2.17
   ATP + L-Glutamate + Tetrahydrofolate -> ADP + Phosphate + H+ + THF-L-glutamate  (cytosol)
   Genes: WP_057784717.1 or WP_068808363.1

9. GTP 8,9-hydrolase (rxn00302_c0), EC 3.5.4.16
   H2O + GTP -> Formamidopyrimidine nucleoside triphosphate  (cytosol)
   Genes: WP_057785008.1

10. formamidopyrimidine nucleoside triphosphate amidohydrolase (rxn03419_c0), EC 3.5.4.16
   Formamidopyrimidine nucleoside triphosphate + H2O <-> Formate + 2,5-Diaminopyrimidine nucleoside triphosphate + H+  (cytosol)
   Genes: WP_057785008.1

11. 2,5-Diaminopyrimidine nucleoside triphosphate mutase (rxn03421_c0), EC 3.5.4.16
   2,5-Diaminopyrimidine nucleoside triphosphate <-> 2,5-Diamino-6-(5'-triphosphoryl-3',4'-trihydroxy-2'-oxopentyl)- amino-4-oxopyrimidine  (cytosol)
   Genes: WP_057785008.1

12. 2-Amino-4-hydroxy-6-(erythro-1,2,3-trihydroxypropyl) dihydropteridine triphosphate hydrolase (rxn03174_c0), EC 3.5.4.16
   2,5-Diamino-6-(5'-triphosphoryl-3',4'-trihydroxy-2'-oxopentyl)- amino-4-oxopyrimidine -> 7,8-Dihydroneopterin 3'-triphosphate + H2O  (cytosol)
   Genes: WP_057785008.1 or WP_057782257.1

Genes: WP_068808366.1, WP_068808360.1, WP_057785008.1, WP_057782257.1, WP_057784717.1, WP_068808363.1, WP_084254361.1